Flagellar assembly - Bradyrhizobium sp. C-145
KEGG pathway braz02040
Organism: Bradyrhizobium sp. C-145 (Prokaryotes > Bacteria > Alphaproteobacteria > Bradyrhizobium)
Projected from a reference pathway through KEGG orthologs, so not all of it need apply to this organism.
Class: Cellular Processes > Cell motility

[Genes]
  fliE (LRP30_26760): flagellar hook-basal body complex protein FliE [K02408]
  fliE (LRP30_36375): flagellar hook-basal body complex protein FliE [K02408]
  fliF (LRP30_36325): flagellar M-ring protein FliF [K02409]
  fliF (LRP30_37760): flagellar M-ring protein FliF [K02409]
  fliG (LRP30_36395): flagellar motor switch protein FliG [K02410]
  fliG (LRP30_37765): flagellar motor switch protein FliG [K02410]
  fliH (LRP30_37770): flagellar assembly protein FliH [K02411]
  fliI (LRP30_36430): flagellar protein export ATPase FliI [K02412; EC 7.4.2.8]
  fliI (LRP30_08260): flagellar protein export ATPase FliI [K02412; EC 7.4.2.8]
  fliJ (LRP30_08265): flagellar export protein FliJ [K02413]
  LRP30_37745: flagellar hook-length control protein FliK [K02414]
  fliL (LRP30_26825): flagellar basal body-associated protein FliL [K02415]
  LRP30_36345: flagellar basal body-associated FliL family protein [K02415]
  fliM (LRP30_26820): flagellar motor switch protein FliM [K02416]
  LRP30_36410: FliM/FliN family flagellar motor switch protein [K02416]
  fliN (LRP30_23730): flagellar motor switch protein FliN [K02417]
  fliN (LRP30_36400): flagellar motor switch protein FliN [K02417]
  fliN (LRP30_37775): flagellar motor switch protein FliN [K02417]
  LRP30_26775: flagellar biosynthetic protein FliO [K02418]
  fliP (LRP30_26780): flagellar type III secretion system pore protein FliP [K02419]
  fliP (LRP30_36340): flagellar type III secretion system pore protein FliP [K02419]
  fliQ (LRP30_26755): flagellar biosynthesis protein FliQ [K02420]
  fliQ (LRP30_36265): flagellar biosynthetic protein FliQ [K02420]
  fliR (LRP30_26750): flagellar type III secretion system protein FliR [K02421]
  fliR (LRP30_36255): flagellar biosynthesis protein FliR [K02421]
  flhA (LRP30_08355): flagellar biosynthesis protein FlhA [K02400]
  flhB (LRP30_26745): flagellar biosynthesis protein FlhB [K02401]
  flhB (LRP30_36390): flagellar biosynthesis protein FlhB [K02401]
  flgA (LRP30_26840): flagellar basal body P-ring formation protein FlgA [K02386]
  flgA (LRP30_36365): flagellar basal body P-ring formation protein FlgA [K02386]
  flgB (LRP30_26770): flagellar basal body rod protein FlgB [K02387]
  flgB (LRP30_36385): flagellar basal body rod protein FlgB [K02387]
  flgC (LRP30_26765): flagellar basal body rod protein FlgC [K02388]
  flgC (LRP30_36380): flagellar basal body rod protein FlgC [K02388]
  flgD (LRP30_36270): flagellar hook assembly protein FlgD [K02389]
  LRP30_37750: flagellar biosynthesis protein FlgD [K02389]
  LRP30_26965: flagellar hook-basal body complex protein [K02390]
  LRP30_36295: flagellar hook protein FlgE [K02390]
  flgF (LRP30_26830): flagellar basal-body rod protein FlgF [K02391]
  flgF (LRP30_36425): flagellar basal-body rod protein FlgF [K02391]
  flgG (LRP30_26835): flagellar basal-body rod protein FlgG [K02392]
  flgG (LRP30_36370): flagellar basal-body rod protein FlgG [K02392]
  LRP30_26845: flagellar basal body L-ring protein FlgH [K02393]
  flgH (LRP30_36350): flagellar basal body L-ring protein FlgH [K02393]
  LRP30_26885: flagellar basal body P-ring protein FlgI [K02394]
  flgI (LRP30_36360): flagellar basal body P-ring protein FlgI [K02394]
  flgJ (LRP30_26890): flagellar assembly peptidoglycan hydrolase FlgJ [K02395]
  LRP30_36245: rod-binding protein [K02395]
  flgK (LRP30_26960): flagellar hook-associated protein FlgK [K02396]
  flgK (LRP30_36290): flagellar hook-associated protein FlgK [K02396]
  LRP30_26955: flagellar protein [K02397]
  LRP30_36285: flagellar hook-associated family protein [K02397]
  LRP30_26910: DUF1522 domain-containing protein [K02406]
  LRP30_26915: DUF1522 domain-containing protein [K02406]
  LRP30_26925: DUF1522 domain-containing protein [K02406]
  LRP30_36330: flagellin [K02406]
  LRP30_36335: flagellin [K02406]
  motA (LRP30_36415): flagellar motor stator protein MotA [K02556]
  LRP30_16430: MotA/TolQ/ExbB proton channel family protein [K02556]
  LRP30_36315: MotB family protein [K02557]
  LRP30_38765: peptidoglycan -binding protein [K02557]
  LRP30_16435: flagellar motor protein MotB [K02557]
  LRP30_36310: chemotaxis protein [K10564]
  LRP30_36305: flagellar hook-length control protein FliK [K10565]
  rpoD (LRP30_34070): RNA polymerase sigma factor RpoD [K03086]
  rpoN (LRP30_44415): RNA polymerase factor sigma-54 [K03092]
  LRP30_37780: sigma-54 dependent transcriptional regulator [K10943]
